Transport reactions in Homo sapiens (part 4 of 20)
Subsystem of blankName (saracardoso/Metabolic_Models), a genome-scale metabolic model of Homo sapiens. It holds 4034 reactions and 586 genes.

reaction | equation | compartment | EC | gene rule | PMID
MAR05615 | alanine [extracellular] + homoserine [cytosol] + Na+ [extracellular] → alanine [cytosol] + homoserine [extracellular] + Na+ [cytosol] | several | - | SLC7A6 or SLC7A5 | 14770309, 14770310
MAR05798 | alanine [cytosol] + homoserine [extracellular] + Na+ [extracellular] → alanine [extracellular] + homoserine [cytosol] + Na+ [cytosol] | several | - | SLC7A6 | 14770309, 14770310
MAR05616 | alanine [extracellular] + isoleucine [cytosol] + Na+ [extracellular] → alanine [cytosol] + isoleucine [extracellular] + Na+ [cytosol] | several | - | SLC7A6 or SLC7A5 | 14770309, 14770310
MAR05813 | alanine [cytosol] + isoleucine [extracellular] + Na+ [extracellular] → alanine [extracellular] + isoleucine [cytosol] + Na+ [cytosol] | several | - | SLC7A6 | 14770309, 14770310
MAR05832 | alanine [extracellular] + lysine [cytosol] + Na+ [extracellular] → alanine [cytosol] + lysine [extracellular] + Na+ [cytosol] | several | - | SLC7A6 | 14770309, 14770310
MAR05908 | alanine [cytosol] + lysine [extracellular] → alanine [extracellular] + lysine [cytosol] | several | - | SLC7A9 and SLC7A6 and SLC3A1 | 14770309, 14770310
MAR05833 | alanine [extracellular] + arginine [cytosol] + Na+ [extracellular] → alanine [cytosol] + arginine [extracellular] + Na+ [cytosol] | several | - | SLC7A6 | 14770309, 14770310
MAR05924 | alanine [cytosol] + arginine [extracellular] → alanine [extracellular] + arginine [cytosol] | several | - | SLC7A9 and SLC7A6 and SLC3A1 | 14770309, 14770310
MAR05834 | alanine [extracellular] + Na+ [extracellular] + ornithine [cytosol] → alanine [cytosol] + Na+ [cytosol] + ornithine [extracellular] | several | - | SLC7A6 | 14770309, 14770310
MAR05940 | alanine [cytosol] + ornithine [extracellular] → alanine [extracellular] + ornithine [cytosol] | several | - | SLC7A9 and SLC7A6 and SLC3A1 | 14770309, 14770310
MAR05835 | alanine [extracellular] + histidine [cytosol] + Na+ [extracellular] → alanine [cytosol] + histidine [extracellular] + Na+ [cytosol] | several | - | SLC7A6 | 14770309, 14770310
MAR05956 | alanine [cytosol] + histidine [extracellular] → alanine [extracellular] + histidine [cytosol] | several | - | SLC7A9 and SLC7A6 and SLC3A1 | 14770309, 14770310
MAR05836 | alanine [extracellular] + citrulline [cytosol] + Na+ [extracellular] → alanine [cytosol] + citrulline [extracellular] + Na+ [cytosol] | several | - | SLC7A6 | 14770309, 14770310
MAR05972 | alanine [cytosol] + citrulline [extracellular] → alanine [extracellular] + citrulline [cytosol] | several | - | SLC7A9 and SLC7A6 and SLC3A1 | 14770309, 14770310
MAR06372 | alanine [extracellular] + H+ [extracellular] → alanine [cytosol] + H+ [cytosol] | several | - | SLC36A1 or SLC36A4 or SLC36A3 or SLC36A2 | 12748860 Closed in the default model.
MAR05113 | alanine [cytosol] → alanine [mitochondria] | several | - | SFXN1 | 30442778
MAR04790 | alanine [cytosol] → alanine [peroxisome] | several | - | - | - Closed in the default model.
L-Alanine Reversible Transport via Proton Symport, Lysosomal | alanine [lysosome] + H+ [lysosome] ⇌ alanine [cytosol] + H+ [cytosol] | several | - | SLC36A1 | 11390972, 11959859
Transport of L-Cystine in Exchange of L-Alanine by B0, +At Transporter | alanine [cytosol] + cystine [extracellular] → alanine [extracellular] + cystine [cytosol] | several | - | SLC7A9 and SLC3A1 | 10958334, 19184091, 18195088, 11546643 Closed in the default model.
MAR09605 | alanine [extracellular] + H+ [cytosol] + Na+ [extracellular] → alanine [cytosol] + H+ [extracellular] + Na+ [cytosol] | several | - | SLC38A5 | - Closed in the default model.
Transport of Alanine by Y+Lat1 Or Y+Lat2 with Symporter of H | alanine [extracellular] + arginine [cytosol] + H+ [extracellular] → alanine [cytosol] + arginine [extracellular] + H+ [cytosol] | several | - | (SLC7A6 and SLC3A2) or (SLC7A7 and SLC3A2) | 11546643, 18195088
MAR05068 | arginine [extracellular] → arginine [cytosol] | several | - | SLC7A2 or SLC38A4 or SLC7A1 or SLC7A3 | 17466261, 7718542, 10049700, 10072483, 10391915, 10574970, 11004451, 11311135, 11389679, 11557028, 11564694, 11742812, 11827462, 12117417, 12824232, 14574404, 14770310, 7690540, 9751058, 9759917, 12883891, 16288981, 1904693, 4424190, 6432599, 9868191, 15465786, 16082501 Closed in the default model.
MAR05578 | arginine [cytosol] + lysine [extracellular] ⇌ arginine [extracellular] + lysine [cytosol] | several | - | SLC7A6 or SLC7A5 or SLC3A2 | 14770309, 14770310
MAR05582 | arginine [cytosol] + ornithine [extracellular] ⇌ arginine [extracellular] + ornithine [cytosol] | several | - | SLC7A6 or SLC7A5 | 14770309, 14770310
MAR05583 | arginine [cytosol] + histidine [extracellular] ⇌ arginine [extracellular] + histidine [cytosol] | several | - | SLC7A6 or SLC7A5 | 14770309, 14770310
MAR05584 | arginine [cytosol] + citrulline [extracellular] ⇌ arginine [extracellular] + citrulline [cytosol] | several | - | SLC7A6 or SLC7A5 | 14770309, 14770310
MAR05923 | arginine [extracellular] + glycine [cytosol] → arginine [cytosol] + glycine [extracellular] | several | - | SLC7A9 and SLC7A6 and SLC3A1 | 14770309, 14770310
MAR05828 | arginine [cytosol] + glycine [extracellular] + Na+ [extracellular] → arginine [extracellular] + glycine [cytosol] + Na+ [cytosol] | several | - | SLC7A6 | 14770309, 14770310
MAR05925 | arginine [extracellular] + glutamine [cytosol] → arginine [cytosol] + glutamine [extracellular] | several | - | SLC7A9 and SLC7A6 and SLC3A1 | 14770309, 14770310
MAR05838 | arginine [cytosol] + glutamine [extracellular] + Na+ [extracellular] → arginine [extracellular] + glutamine [cytosol] + Na+ [cytosol] | several | - | SLC7A6 | 14770309, 14770310
MAR05926 | arginine [extracellular] + serine [cytosol] → arginine [cytosol] + serine [extracellular] | several | - | SLC7A9 and SLC7A6 and SLC3A1 | 14770309, 14770310
MAR05843 | arginine [cytosol] + Na+ [extracellular] + serine [extracellular] → arginine [extracellular] + Na+ [cytosol] + serine [cytosol] | several | - | SLC7A6 | 14770309, 14770310
MAR05927 | arginine [extracellular] + methionine [cytosol] → arginine [cytosol] + methionine [extracellular] | several | - | SLC7A9 and SLC7A6 and SLC3A1 | 14770309, 14770310
MAR05848 | arginine [cytosol] + methionine [extracellular] + Na+ [extracellular] → arginine [extracellular] + methionine [cytosol] + Na+ [cytosol] | several | - | SLC7A6 | 14770309, 14770310
MAR05928 | arginine [extracellular] + tryptophan [cytosol] → arginine [cytosol] + tryptophan [extracellular] | several | - | SLC7A9 and SLC7A6 and SLC3A1 | 14770309, 14770310
MAR05853 | arginine [cytosol] + Na+ [extracellular] + tryptophan [extracellular] → arginine [extracellular] + Na+ [cytosol] + tryptophan [cytosol] | several | - | SLC7A6 | 14770309, 14770310
MAR05929 | arginine [extracellular] + phenylalanine [cytosol] → arginine [cytosol] + phenylalanine [extracellular] | several | - | SLC7A9 and SLC7A6 and SLC3A1 | 14770309, 14770310
MAR05858 | arginine [cytosol] + Na+ [extracellular] + phenylalanine [extracellular] → arginine [extracellular] + Na+ [cytosol] + phenylalanine [cytosol] | several | - | SLC7A6 | 14770309, 14770310
MAR05930 | arginine [extracellular] + tyrosine [cytosol] → arginine [cytosol] + tyrosine [extracellular] | several | - | SLC7A9 and SLC7A6 and SLC3A1 | 14770309, 14770310
MAR05863 | arginine [cytosol] + Na+ [extracellular] + tyrosine [extracellular] → arginine [extracellular] + Na+ [cytosol] + tyrosine [cytosol] | several | - | SLC7A6 | 14770309, 14770310
MAR05931 | arginine [extracellular] + cysteine [cytosol] → arginine [cytosol] + cysteine [extracellular] | several | - | SLC7A9 and SLC7A6 and SLC3A1 | 14770309, 14770310
MAR05868 | arginine [cytosol] + cysteine [extracellular] + Na+ [extracellular] → arginine [extracellular] + cysteine [cytosol] + Na+ [cytosol] | several | - | SLC7A6 | 14770309, 14770310
MAR05932 | arginine [extracellular] + leucine [cytosol] → arginine [cytosol] + leucine [extracellular] | several | - | SLC7A9 and SLC7A6 and SLC3A1 | 14770309, 14770310
MAR05873 | arginine [cytosol] + leucine [extracellular] + Na+ [extracellular] → arginine [extracellular] + leucine [cytosol] + Na+ [cytosol] | several | - | SLC7A6 or SLC7A7 or SLC3A2 | 14770309, 14770310 Closed in the default model.
MAR05933 | arginine [extracellular] + proline [cytosol] → arginine [cytosol] + proline [extracellular] | several | - | SLC7A9 and SLC7A6 and SLC3A1 | 14770309, 14770310
MAR05878 | arginine [cytosol] + Na+ [extracellular] + proline [extracellular] → arginine [extracellular] + Na+ [cytosol] + proline [cytosol] | several | - | SLC7A6 | 14770309, 14770310
MAR05934 | arginine [extracellular] + asparagine [cytosol] → arginine [cytosol] + asparagine [extracellular] | several | - | SLC7A9 and SLC7A6 and SLC3A1 | 14770309, 14770310
MAR05883 | arginine [cytosol] + asparagine [extracellular] + Na+ [extracellular] → arginine [extracellular] + asparagine [cytosol] + Na+ [cytosol] | several | - | SLC7A6 | 14770309, 14770310
MAR05935 | arginine [extracellular] + valine [cytosol] → arginine [cytosol] + valine [extracellular] | several | - | SLC7A9 and SLC7A6 and SLC3A1 | 14770309, 14770310
MAR05888 | arginine [cytosol] + Na+ [extracellular] + valine [extracellular] → arginine [extracellular] + Na+ [cytosol] + valine [cytosol] | several | - | SLC7A6 | 14770309, 14770310
MAR05936 | arginine [extracellular] + threonine [cytosol] → arginine [cytosol] + threonine [extracellular] | several | - | SLC7A9 and SLC7A6 and SLC3A1 | 14770309, 14770310
MAR05893 | arginine [cytosol] + Na+ [extracellular] + threonine [extracellular] → arginine [extracellular] + Na+ [cytosol] + threonine [cytosol] | several | - | SLC7A6 | 14770309, 14770310
MAR05937 | arginine [extracellular] + homoserine [cytosol] → arginine [cytosol] + homoserine [extracellular] | several | - | SLC7A9 and SLC7A6 and SLC3A1 | 14770309, 14770310
MAR05898 | arginine [cytosol] + homoserine [extracellular] + Na+ [extracellular] → arginine [extracellular] + homoserine [cytosol] + Na+ [cytosol] | several | - | SLC7A6 | 14770309, 14770310
MAR05938 | arginine [extracellular] + isoleucine [cytosol] → arginine [cytosol] + isoleucine [extracellular] | several | - | SLC7A9 and SLC7A6 and SLC3A1 | 14770309, 14770310
MAR05903 | arginine [cytosol] + isoleucine [extracellular] + Na+ [extracellular] → arginine [extracellular] + isoleucine [cytosol] + Na+ [cytosol] | several | - | SLC7A6 | 14770309, 14770310
MAR08629 | arginine [extracellular] + Na+ [extracellular] → arginine [cytosol] + Na+ [cytosol] | several | - | SLC6A14 | - Closed in the default model.
MAR06299 | arginine [cytosol] + lysine [mitochondria] + H+ [inner mitochondria] → arginine [mitochondria] + H+ [mitochondria] + lysine [cytosol] | several | - | SLC25A2 | 14598172 Closed in the default model.
MAR06300 | arginine [mitochondria] + lysine [cytosol] + H+ [inner mitochondria] → arginine [cytosol] + H+ [mitochondria] + lysine [mitochondria] | several | - | SLC25A2 | 14598172 Closed in the default model.
MAR06308 | arginine [cytosol] + ornithine [mitochondria] + H+ [inner mitochondria] → arginine [mitochondria] + H+ [mitochondria] + ornithine [cytosol] | several | - | SLC25A15 or SLC25A2 | 14598172 Closed in the default model.
MAR06307 | arginine [mitochondria] + ornithine [cytosol] + H+ [inner mitochondria] → arginine [cytosol] + H+ [mitochondria] + ornithine [mitochondria] | several | - | SLC25A15 or SLC25A2 | 14598172 Closed in the default model.
MAR06310 | arginine [cytosol] + histidine [mitochondria] + H+ [inner mitochondria] → arginine [mitochondria] + H+ [mitochondria] + histidine [cytosol] | several | - | SLC25A2 | 14598172 Closed in the default model.
MAR06309 | arginine [mitochondria] + H+ [cytosol] + histidine [cytosol] → arginine [cytosol] + H+ [mitochondria] + histidine [mitochondria] | several | - | SLC25A2 | 14598172 Closed in the default model.
MAR06312 | arginine [cytosol] + citrulline [mitochondria] + H+ [inner mitochondria] → arginine [mitochondria] + citrulline [cytosol] + H+ [mitochondria] | several | - | SLC25A2 | 14598172 Closed in the default model.
MAR06311 | arginine [mitochondria] + citrulline [cytosol] + H+ [cytosol] → arginine [cytosol] + citrulline [mitochondria] + H+ [mitochondria] | several | - | SLC25A2 | 14598172 Closed in the default model.
MAR06323 | arginine [cytosol] + H+ [inner mitochondria] → arginine [mitochondria] + H+ [mitochondria] | several | - | SLC25A15 or SLC25A2 | 14598172, 18406340 Closed in the default model.
MAR06324 | arginine [mitochondria] + H+ [cytosol] → arginine [cytosol] + H+ [mitochondria] | several | - | SLC25A15 or SLC25A2 | 14598172, 8132483 Closed in the default model.
Arginine Mitochondrial Transport via Ornithine Carrier | arginine [cytosol] + H+ [mitochondria] → arginine [mitochondria] + H+ [cytosol] | several | 4.3.2.1 | SLC25A15 or SLC25A2 | 14598172 Closed in the default model.
Transport of Glutamine by Y+Lat1 Or Y+Lat2 with Symporter of H | arginine [cytosol] + glutamine [extracellular] + H+ [extracellular] → arginine [extracellular] + glutamine [cytosol] + H+ [cytosol] | several | - | (SLC7A6 and SLC3A2) or (SLC7A7 and SLC3A2) | 11546643, 18195088
MAR09592 | arginine [extracellular] + chloride [extracellular] + 2 Na+ [extracellular] → arginine [cytosol] + chloride [cytosol] + 2 Na+ [cytosol] | several | - | SLC6A9 or SLC6A14 | - Closed in the default model.
Transport of L-Histidine by Y+Lat1 Or Y+Lat2 Transporters | arginine [cytosol] + histidine [extracellular] + Na+ [extracellular] → arginine [extracellular] + histidine [cytosol] + Na+ [cytosol] | several | - | (SLC7A6 and SLC3A2) or (SLC7A7 and SLC3A2) | 11546643, 18195088
Arginine Transport by B0At3 | arginine [extracellular] + chloride [extracellular] + Na+ [extracellular] → arginine [cytosol] + chloride [cytosol] + Na+ [cytosol] | several | - | CLTRN and SLC6A18 | - Closed in the default model.
Transport of Histidine by Y+Lat1 Or Y+Lat2 with Symporter of H | arginine [cytosol] + H+ [extracellular] + histidine [extracellular] → arginine [extracellular] + H+ [cytosol] + histidine [cytosol] | several | - | (SLC7A6 and SLC3A2) or (SLC7A7 and SLC3A2) | 11546643, 18195088
Putrescine Export via Putrescine/Arginine Exchanger | arginine [extracellular] + putrescine [cytosol] → arginine [cytosol] + putrescine [extracellular] | several | 3.6.3.44 | SLC7A7 and SLC3A2 | -
Transport of Leucine by Y+Lat1 Or Y+Lat2 with Symporter of H | arginine [cytosol] + H+ [extracellular] + leucine [extracellular] → arginine [extracellular] + H+ [cytosol] + leucine [cytosol] | several | - | (SLC7A6 and SLC3A2) or (SLC7A7 and SLC3A2) | 11546643, 18195088
Transport by Y+Lat-2 into Extracellular Space | arginine [extracellular] + N1-acetylspermidine [cytosol] → arginine [cytosol] + N1-acetylspermidine [extracellular] | several | - | SLC7A6 and SLC3A2 | 18660501
Transport of Methionine by Y+Lat1 Or Y+Lat2 with Symporter of H | arginine [cytosol] + H+ [extracellular] + methionine [extracellular] → arginine [extracellular] + H+ [cytosol] + methionine [cytosol] | several | - | (SLC7A6 and SLC3A2) or (SLC7A7 and SLC3A2) | 11546643, 18195088
MAR05073 | methionine [cytosol] → methionine [extracellular] | several | - | (SLC7A8 and SLC3A2) or SLC7A2 or SLC7A5 or SLC36A1 or SLC7A1 or SLC43A1 or SLC7A7 or SLC7A3 or SLC43A2 | 12930836, 16288981, 911815, 10049700, 10574970, 11389679, 11557028, 11564694, 12824232, 14574404 Closed in the default model.
MAR05324 | methionine [extracellular] + Na+ [extracellular] → methionine [cytosol] + Na+ [cytosol] | several | - | SLC6A15 or SLC38A1 or SLC38A2 or SLC38A4 or SLC6A19 or SLC22A5 or SLC6A14 | 12845534 Closed in the default model.
MAR05461 | glycine [cytosol] + methionine [extracellular] ⇌ glycine [extracellular] + methionine [cytosol] | several | - | SLC7A5 | 14770309, 14770310
MAR05076 | glycine [extracellular] → glycine [cytosol] | several | - | (SLC7A8 and SLC3A2) or SLC7A2 or SLC7A5 or SLC36A1 or SLC7A10 or SLC7A1 or SLC43A1 or SLC7A7 or SLC6A18 or SLC7A3 or SLC43A2 | 12930836, 16288981, 911815, 10049700, 10574970, 11389679, 11557028, 11564694, 12824232, 14574404 Closed in the default model.
MAR05459 | glutamine [cytosol] + glycine [extracellular] ⇌ glutamine [extracellular] + glycine [cytosol] | several | - | SLC7A5 | 14770309, 14770310
MAR05308 | glutamine [extracellular] + Na+ [extracellular] → glutamine [cytosol] + Na+ [cytosol] | several | - | SLC6A15 or SLC1A5 or SLC38A1 or SLC38A2 or SLC38A4 or SLC6A19 or SLC6A14 | 12845534, 10823827, 11452978, 15632147 Closed in the default model.
MAR05078 | glutamine [cytosol] → glutamine [extracellular] | several | - | (SLC7A8 and SLC3A2) or SLC7A2 or SLC7A5 or SLC36A1 or SLC7A1 or SLC43A1 or SLC7A7 or SLC7A3 or SLC43A2 | 12930836, 16288981, 911815, 10049700, 10574970, 11389679, 11557028, 11564694, 12824232, 14574404 Closed in the default model.
MAR05310 | glutamine [extracellular] + H+ [cytosol] + 2 Na+ [extracellular] → glutamine [cytosol] + H+ [extracellular] + 2 Na+ [cytosol] | several | - | SLC38A5 or SLC38A3 | - Closed in the default model.
MAR05487 | glutamine [cytosol] + serine [extracellular] ⇌ glutamine [extracellular] + serine [cytosol] | several | - | SLC7A5 or SLC7A10 or SLC3A2 | 14770309, 14770310
MAR05488 | glutamine [cytosol] + methionine [extracellular] ⇌ glutamine [extracellular] + methionine [cytosol] | several | - | SLC7A5 | 14770309, 14770310
MAR05489 | glutamine [cytosol] + tryptophan [extracellular] ⇌ glutamine [extracellular] + tryptophan [cytosol] | several | - | SLC7A5 | 14770309, 14770310
MAR05490 | glutamine [cytosol] + phenylalanine [extracellular] ⇌ glutamine [extracellular] + phenylalanine [cytosol] | several | - | SLC7A5 | 14770309, 14770310
MAR05491 | glutamine [cytosol] + tyrosine [extracellular] ⇌ glutamine [extracellular] + tyrosine [cytosol] | several | - | SLC7A5 | 14770309, 14770310
MAR05492 | cysteine [cytosol] + glutamine [extracellular] ⇌ cysteine [extracellular] + glutamine [cytosol] | several | - | (SLC7A10 and SLC3A2) or (SLC7A5 and SLC3A2) | 14770309, 14770310
MAR05084 | cysteine [extracellular] → cysteine [cytosol] | several | - | (SLC7A8 and SLC3A2) or SLC7A2 or SLC7A5 or SLC36A1 or SLC7A10 or SLC7A1 or SLC43A1 or SLC7A7 or SLC7A3 or SLC43A2 | 12930836, 16288981, 911815, 10049700, 10574970, 11389679, 11557028, 11564694, 12824232, 14574404 Closed in the default model.
MAR05465 | cysteine [cytosol] + glycine [extracellular] ⇌ cysteine [extracellular] + glycine [cytosol] | several | - | (SLC7A8 and SLC3A2) or SLC7A5 | 14770309, 14770310
MAR05504 | cysteine [cytosol] + serine [extracellular] ⇌ cysteine [extracellular] + serine [cytosol] | several | - | SLC7A5 | 14770309, 14770310
MAR05515 | cysteine [cytosol] + methionine [extracellular] ⇌ cysteine [extracellular] + methionine [cytosol] | several | - | SLC7A5 | 14770309, 14770310
MAR05525 | cysteine [cytosol] + tryptophan [extracellular] ⇌ cysteine [extracellular] + tryptophan [cytosol] | several | - | SLC7A5 | 14770309, 14770310
MAR05542 | cysteine [cytosol] + tyrosine [extracellular] ⇌ cysteine [extracellular] + tyrosine [cytosol] | several | - | SLC7A5 | 14770309, 14770310
MAR05550 | cysteine [extracellular] + leucine [cytosol] → cysteine [cytosol] + leucine [extracellular] | several | - | SLC7A9 and SLC3A1 | 14770309, 14770310 Closed in the default model.
MAR05534 | cysteine [cytosol] + phenylalanine [extracellular] → cysteine [extracellular] + phenylalanine [cytosol] | several | - | SLC7A5 or ABCA1 | 14770309, 14770310 Closed in the default model.
MAR05551 | cysteine [cytosol] + proline [extracellular] ⇌ cysteine [extracellular] + proline [cytosol] | several | - | SLC7A5 | 14770309, 14770310
MAR05552 | asparagine [cytosol] + cysteine [extracellular] ⇌ asparagine [extracellular] + cysteine [cytosol] | several | - | SLC7A5 | 14770309, 14770310
MAR05088 | asparagine [extracellular] → asparagine [cytosol] | several | - | (SLC7A8 and SLC3A2) or SLC7A2 or SLC7A5 or SLC36A1 or SLC7A1 or SLC43A1 or SLC7A7 or SLC7A3 or SLC43A2 | 12930836, 16288981, 911815, 10049700, 10574970, 11389679, 11557028, 11564694, 12824232, 14574404 Closed in the default model.
MAR05468 | asparagine [cytosol] + glycine [extracellular] ⇌ asparagine [extracellular] + glycine [cytosol] | several | - | SLC7A5 | 14770309, 14770310
MAR05311 | asparagine [extracellular] + Na+ [extracellular] → asparagine [cytosol] + Na+ [cytosol] | several | - | SLC6A15 or SLC38A1 or SLC38A2 or SLC38A4 or SLC6A14 | 12845534, 10823827, 11452978, 15632147 Closed in the default model.
MAR05495 | asparagine [cytosol] + glutamine [extracellular] ⇌ asparagine [extracellular] + glutamine [cytosol] | several | - | SLC7A5 | 14770309, 14770310
MAR05313 | asparagine [extracellular] + H+ [cytosol] + 2 Na+ [extracellular] → asparagine [cytosol] + H+ [extracellular] + 2 Na+ [cytosol] | several | - | SLC38A5 or SLC38A3 | - Closed in the default model.
MAR05507 | asparagine [cytosol] + serine [extracellular] ⇌ asparagine [extracellular] + serine [cytosol] | several | - | SLC7A5 | 14770309, 14770310
MAR05518 | asparagine [cytosol] + methionine [extracellular] ⇌ asparagine [extracellular] + methionine [cytosol] | several | - | SLC7A5 | 14770309, 14770310
MAR05545 | asparagine [cytosol] + tyrosine [extracellular] ⇌ asparagine [extracellular] + tyrosine [cytosol] | several | - | SLC7A5 | 14770309, 14770310
MAR05558 | asparagine [cytosol] + leucine [extracellular] ⇌ asparagine [extracellular] + leucine [cytosol] | several | - | SLC7A5 | 14770309, 14770310
MAR05563 | asparagine [cytosol] + proline [extracellular] ⇌ asparagine [extracellular] + proline [cytosol] | several | - | SLC7A5 | 14770309, 14770310
MAR05568 | asparagine [cytosol] + valine [extracellular] ⇌ asparagine [extracellular] + valine [cytosol] | several | - | SLC7A5 | 14770309, 14770310
MAR05569 | asparagine [cytosol] + threonine [extracellular] ⇌ asparagine [extracellular] + threonine [cytosol] | several | - | SLC7A5 | 14770309, 14770310
MAR05570 | asparagine [cytosol] + homoserine [extracellular] ⇌ asparagine [extracellular] + homoserine [cytosol] | several | - | SLC7A5 | 14770309, 14770310
MAR05571 | asparagine [cytosol] + isoleucine [extracellular] ⇌ asparagine [extracellular] + isoleucine [cytosol] | several | - | SLC7A5 | 14770309, 14770310
MAR05752 | asparagine [extracellular] + glycine [cytosol] + Na+ [extracellular] → asparagine [cytosol] + glycine [extracellular] + Na+ [cytosol] | several | - | SLC7A6 | 14770309, 14770310
MAR05528 | asparagine [cytosol] + tryptophan [extracellular] → asparagine [extracellular] + tryptophan [cytosol] | several | - | SLC7A5 or ABCA1 | 14770309, 14770310 Closed in the default model.
MAR05754 | asparagine [extracellular] + glutamine [cytosol] + Na+ [extracellular] → asparagine [cytosol] + glutamine [extracellular] + Na+ [cytosol] | several | - | SLC7A6 or SLC1A5 | 14770309, 14770310 Closed in the default model.
MAR05537 | asparagine [cytosol] + phenylalanine [extracellular] → asparagine [extracellular] + phenylalanine [cytosol] | several | - | SLC7A5 or ABCA1 | 14770309, 14770310 Closed in the default model.
MAR05755 | asparagine [extracellular] + Na+ [extracellular] + serine [cytosol] → asparagine [cytosol] + Na+ [cytosol] + serine [extracellular] | several | - | SLC7A6 or SLC1A5 | 14770309, 14770310 Closed in the default model.
MAR05597 | asparagine [cytosol] + glycine [extracellular] + Na+ [extracellular] → asparagine [extracellular] + glycine [cytosol] + Na+ [cytosol] | several | - | SLC7A6 or SLC7A5 | 14770309, 14770310
MAR05756 | asparagine [extracellular] + methionine [cytosol] + Na+ [extracellular] → asparagine [cytosol] + methionine [extracellular] + Na+ [cytosol] | several | - | SLC7A6 | 14770309, 14770310
MAR05627 | asparagine [cytosol] + glutamine [extracellular] + Na+ [extracellular] → asparagine [extracellular] + glutamine [cytosol] + Na+ [cytosol] | several | - | SLC7A6 or SLC1A5 | 14770309, 14770310 Closed in the default model.
MAR05757 | asparagine [extracellular] + Na+ [extracellular] + tryptophan [cytosol] → asparagine [cytosol] + Na+ [cytosol] + tryptophan [extracellular] | several | - | SLC7A6 | 14770309, 14770310
MAR05642 | asparagine [cytosol] + Na+ [extracellular] + serine [extracellular] → asparagine [extracellular] + Na+ [cytosol] + serine [cytosol] | several | - | SLC7A6 or SLC1A5 | 14770309, 14770310 Closed in the default model.
MAR05758 | asparagine [extracellular] + Na+ [extracellular] + phenylalanine [cytosol] → asparagine [cytosol] + Na+ [cytosol] + phenylalanine [extracellular] | several | - | SLC7A6 | 14770309, 14770310
MAR05657 | asparagine [cytosol] + methionine [extracellular] + Na+ [extracellular] → asparagine [extracellular] + methionine [cytosol] + Na+ [cytosol] | several | - | SLC7A6 or SLC7A5 | 14770309, 14770310
MAR05759 | asparagine [extracellular] + Na+ [extracellular] + tyrosine [cytosol] → asparagine [cytosol] + Na+ [cytosol] + tyrosine [extracellular] | several | - | SLC7A6 | 14770309, 14770310
MAR05672 | asparagine [cytosol] + Na+ [extracellular] + tryptophan [extracellular] → asparagine [extracellular] + Na+ [cytosol] + tryptophan [cytosol] | several | - | SLC7A6 or SLC7A5 | 14770309, 14770310
MAR05760 | asparagine [extracellular] + cysteine [cytosol] + Na+ [extracellular] → asparagine [cytosol] + cysteine [extracellular] + Na+ [cytosol] | several | - | SLC7A6 or SLC1A5 | 14770309, 14770310 Closed in the default model.
MAR05687 | asparagine [cytosol] + Na+ [extracellular] + phenylalanine [extracellular] → asparagine [extracellular] + Na+ [cytosol] + phenylalanine [cytosol] | several | - | SLC7A6 | 14770309, 14770310
MAR05761 | asparagine [extracellular] + leucine [cytosol] + Na+ [extracellular] → asparagine [cytosol] + leucine [extracellular] + Na+ [cytosol] | several | - | SLC7A6 | 14770309, 14770310
MAR05702 | asparagine [cytosol] + Na+ [extracellular] + tyrosine [extracellular] → asparagine [extracellular] + Na+ [cytosol] + tyrosine [cytosol] | several | - | SLC7A6 | 14770309, 14770310
MAR05762 | asparagine [extracellular] + Na+ [extracellular] + proline [cytosol] → asparagine [cytosol] + Na+ [cytosol] + proline [extracellular] | several | - | SLC7A6 | 14770309, 14770310
MAR05717 | asparagine [cytosol] + cysteine [extracellular] + Na+ [extracellular] → asparagine [extracellular] + cysteine [cytosol] + Na+ [cytosol] | several | - | SLC7A6 or SLC1A5 or SLC1A4 | 14770309, 14770310 Closed in the default model.
MAR05763 | asparagine [extracellular] + Na+ [extracellular] + valine [cytosol] → asparagine [cytosol] + Na+ [cytosol] + valine [extracellular] | several | - | SLC7A6 | 14770309, 14770310
MAR05732 | asparagine [cytosol] + leucine [extracellular] + Na+ [extracellular] → asparagine [extracellular] + leucine [cytosol] + Na+ [cytosol] | several | - | SLC7A6 | 14770309, 14770310
MAR05764 | asparagine [extracellular] + Na+ [extracellular] + threonine [cytosol] → asparagine [cytosol] + Na+ [cytosol] + threonine [extracellular] | several | - | SLC7A6 or SLC1A5 | 14770309, 14770310 Closed in the default model.
MAR05747 | asparagine [cytosol] + Na+ [extracellular] + proline [extracellular] → asparagine [extracellular] + Na+ [cytosol] + proline [cytosol] | several | - | SLC7A6 | 14770309, 14770310
MAR05765 | asparagine [extracellular] + homoserine [cytosol] + Na+ [extracellular] → asparagine [cytosol] + homoserine [extracellular] + Na+ [cytosol] | several | - | SLC7A6 | 14770309, 14770310
MAR05778 | asparagine [cytosol] + Na+ [extracellular] + valine [extracellular] → asparagine [extracellular] + Na+ [cytosol] + valine [cytosol] | several | - | SLC7A6 | 14770309, 14770310
MAR05766 | asparagine [extracellular] + isoleucine [cytosol] + Na+ [extracellular] → asparagine [cytosol] + isoleucine [extracellular] + Na+ [cytosol] | several | - | SLC7A6 | 14770309, 14770310
MAR05793 | asparagine [cytosol] + Na+ [extracellular] + threonine [extracellular] → asparagine [extracellular] + Na+ [cytosol] + threonine [cytosol] | several | - | SLC7A6 or SLC1A5 | 14770309, 14770310 Closed in the default model.
MAR05882 | asparagine [extracellular] + lysine [cytosol] + Na+ [extracellular] → asparagine [cytosol] + lysine [extracellular] + Na+ [cytosol] | several | - | SLC7A6 | 14770309, 14770310
MAR05808 | asparagine [cytosol] + homoserine [extracellular] + Na+ [extracellular] → asparagine [extracellular] + homoserine [cytosol] + Na+ [cytosol] | several | - | SLC7A6 | 14770309, 14770310
MAR05884 | asparagine [extracellular] + Na+ [extracellular] + ornithine [cytosol] → asparagine [cytosol] + Na+ [cytosol] + ornithine [extracellular] | several | - | SLC7A6 | 14770309, 14770310
MAR05823 | asparagine [cytosol] + isoleucine [extracellular] + Na+ [extracellular] → asparagine [extracellular] + isoleucine [cytosol] + Na+ [cytosol] | several | - | SLC7A6 | 14770309, 14770310
MAR05885 | asparagine [extracellular] + histidine [cytosol] + Na+ [extracellular] → asparagine [cytosol] + histidine [extracellular] + Na+ [cytosol] | several | - | SLC7A6 | 14770309, 14770310
MAR05918 | asparagine [cytosol] + lysine [extracellular] → asparagine [extracellular] + lysine [cytosol] | several | - | SLC7A9 and SLC7A6 and SLC3A1 | 14770309, 14770310
MAR05886 | asparagine [extracellular] + citrulline [cytosol] + Na+ [extracellular] → asparagine [cytosol] + citrulline [extracellular] + Na+ [cytosol] | several | - | SLC7A6 | 14770309, 14770310
MAR05950 | asparagine [cytosol] + ornithine [extracellular] → asparagine [extracellular] + ornithine [cytosol] | several | - | SLC7A9 and SLC7A6 and SLC3A1 | 14770309, 14770310
MAR06382 | asparagine [extracellular] + H+ [cytosol] + Na+ [extracellular] → asparagine [cytosol] + H+ [extracellular] + Na+ [cytosol] | several | - | SLC38A5 or SLC38A1 or SLC38A2 or SLC38A4 or SLC6A14 | 12845534 Closed in the default model.
MAR05966 | asparagine [cytosol] + histidine [extracellular] → asparagine [extracellular] + histidine [cytosol] | several | - | SLC7A9 and SLC7A6 and SLC3A1 | 14770309, 14770310
Transport of L-Asparagine by Atb0 Transporter | asparagine [extracellular] + chloride [extracellular] + 2 Na+ [extracellular] → asparagine [cytosol] + chloride [cytosol] + 2 Na+ [cytosol] | several | - | SLC6A14 | 18195088 Closed in the default model.
MAR05982 | asparagine [cytosol] + citrulline [extracellular] → asparagine [extracellular] + citrulline [cytosol] | several | - | SLC7A9 and SLC7A6 and SLC3A1 | 14770309, 14770310
Asparagine Transport by B0At3 | asparagine [extracellular] + chloride [extracellular] + Na+ [extracellular] → asparagine [cytosol] + chloride [cytosol] + Na+ [cytosol] | several | - | CLTRN and SLC6A18 | - Closed in the default model.
MAR05096 | asparagine [cytosol] → asparagine [mitochondria] | several | - | - | 11452978 Closed in the default model.
MAR04849 | citrulline [cytosol] → citrulline [extracellular] | several | - | SLC7A2 | 14770310, 11004451, 15465786, 16082501, 17466261, 7718542, 10049700, 10072483, 10391915, 10574970, 11311135, 11389679, 11557028, 11564694, 11742812, 11827462, 12117417, 12824232, 14574404, 7690540, 9751058, 9759917, 12883891, 16288981, 1904693, 4424190, 6432599, 9868191 Closed in the default model.
MAR04995 | citrulline [extracellular] + H+ [extracellular] + ornithine [cytosol] → citrulline [cytosol] + H+ [cytosol] + ornithine [extracellular] | several | - | - | 14770309, 14770310 Closed in the default model.
MAR05581 | citrulline [cytosol] + lysine [extracellular] ⇌ citrulline [extracellular] + lysine [cytosol] | several | - | SLC7A6 or SLC7A5 | 14770309, 14770310
MAR05586 | citrulline [cytosol] + histidine [extracellular] ⇌ citrulline [extracellular] + histidine [cytosol] | several | - | SLC7A6 or SLC7A5 | 14770309, 14770310
MAR05971 | citrulline [extracellular] + glycine [cytosol] → citrulline [cytosol] + glycine [extracellular] | several | - | SLC7A9 and SLC7A6 and SLC3A1 | 14770309, 14770310
MAR05831 | citrulline [cytosol] + glycine [extracellular] + Na+ [extracellular] → citrulline [extracellular] + glycine [cytosol] + Na+ [cytosol] | several | - | SLC7A6 | 14770309, 14770310
MAR05973 | citrulline [extracellular] + glutamine [cytosol] → citrulline [cytosol] + glutamine [extracellular] | several | - | SLC7A9 and SLC7A6 and SLC3A1 | 14770309, 14770310
MAR05841 | citrulline [cytosol] + glutamine [extracellular] + Na+ [extracellular] → citrulline [extracellular] + glutamine [cytosol] + Na+ [cytosol] | several | - | SLC7A6 | 14770309, 14770310
MAR05974 | citrulline [extracellular] + serine [cytosol] → citrulline [cytosol] + serine [extracellular] | several | - | SLC7A9 and SLC7A6 and SLC3A1 | 14770309, 14770310
MAR05846 | citrulline [cytosol] + Na+ [extracellular] + serine [extracellular] → citrulline [extracellular] + Na+ [cytosol] + serine [cytosol] | several | - | SLC7A6 | 14770309, 14770310
MAR05975 | citrulline [extracellular] + methionine [cytosol] → citrulline [cytosol] + methionine [extracellular] | several | - | SLC7A9 and SLC7A6 and SLC3A1 | 14770309, 14770310
MAR05851 | citrulline [cytosol] + methionine [extracellular] + Na+ [extracellular] → citrulline [extracellular] + methionine [cytosol] + Na+ [cytosol] | several | - | SLC7A6 | 14770309, 14770310
MAR05976 | citrulline [extracellular] + tryptophan [cytosol] → citrulline [cytosol] + tryptophan [extracellular] | several | - | SLC7A9 and SLC7A6 and SLC3A1 | 14770309, 14770310
MAR05856 | citrulline [cytosol] + Na+ [extracellular] + tryptophan [extracellular] → citrulline [extracellular] + Na+ [cytosol] + tryptophan [cytosol] | several | - | SLC7A6 | 14770309, 14770310
MAR05977 | citrulline [extracellular] + phenylalanine [cytosol] → citrulline [cytosol] + phenylalanine [extracellular] | several | - | SLC7A9 and SLC7A6 and SLC3A1 | 14770309, 14770310
MAR05861 | citrulline [cytosol] + Na+ [extracellular] + phenylalanine [extracellular] → citrulline [extracellular] + Na+ [cytosol] + phenylalanine [cytosol] | several | - | SLC7A6 | 14770309, 14770310
MAR05978 | citrulline [extracellular] + tyrosine [cytosol] → citrulline [cytosol] + tyrosine [extracellular] | several | - | SLC7A9 and SLC7A6 and SLC3A1 | 14770309, 14770310
MAR05866 | citrulline [cytosol] + Na+ [extracellular] + tyrosine [extracellular] → citrulline [extracellular] + Na+ [cytosol] + tyrosine [cytosol] | several | - | SLC7A6 | 14770309, 14770310
MAR05979 | citrulline [extracellular] + cysteine [cytosol] → citrulline [cytosol] + cysteine [extracellular] | several | - | SLC7A9 and SLC7A6 and SLC3A1 | 14770309, 14770310
MAR05871 | citrulline [cytosol] + cysteine [extracellular] + Na+ [extracellular] → citrulline [extracellular] + cysteine [cytosol] + Na+ [cytosol] | several | - | SLC7A6 | 14770309, 14770310
MAR05980 | citrulline [extracellular] + leucine [cytosol] → citrulline [cytosol] + leucine [extracellular] | several | - | SLC7A9 and SLC7A6 and SLC3A1 | 14770309, 14770310
MAR05876 | citrulline [cytosol] + leucine [extracellular] + Na+ [extracellular] → citrulline [extracellular] + leucine [cytosol] + Na+ [cytosol] | several | - | SLC7A6 | 14770309, 14770310
MAR05981 | citrulline [extracellular] + proline [cytosol] → citrulline [cytosol] + proline [extracellular] | several | - | SLC7A9 and SLC7A6 and SLC3A1 | 14770309, 14770310
MAR05881 | citrulline [cytosol] + Na+ [extracellular] + proline [extracellular] → citrulline [extracellular] + Na+ [cytosol] + proline [cytosol] | several | - | SLC7A6 | 14770309, 14770310
MAR05983 | citrulline [extracellular] + valine [cytosol] → citrulline [cytosol] + valine [extracellular] | several | - | SLC7A9 and SLC7A6 and SLC3A1 | 14770309, 14770310
MAR05891 | citrulline [cytosol] + Na+ [extracellular] + valine [extracellular] → citrulline [extracellular] + Na+ [cytosol] + valine [cytosol] | several | - | SLC7A6 | 14770309, 14770310
MAR05984 | citrulline [extracellular] + threonine [cytosol] → citrulline [cytosol] + threonine [extracellular] | several | - | SLC7A9 and SLC7A6 and SLC3A1 | 14770309, 14770310
MAR05896 | citrulline [cytosol] + Na+ [extracellular] + threonine [extracellular] → citrulline [extracellular] + Na+ [cytosol] + threonine [cytosol] | several | - | SLC7A6 | 14770309, 14770310
MAR05985 | citrulline [extracellular] + homoserine [cytosol] → citrulline [cytosol] + homoserine [extracellular] | several | - | SLC7A9 and SLC7A6 and SLC3A1 | 14770309, 14770310
MAR05901 | citrulline [cytosol] + homoserine [extracellular] + Na+ [extracellular] → citrulline [extracellular] + homoserine [cytosol] + Na+ [cytosol] | several | - | SLC7A6 | 14770309, 14770310
MAR05986 | citrulline [extracellular] + isoleucine [cytosol] → citrulline [cytosol] + isoleucine [extracellular] | several | - | SLC7A9 and SLC7A6 and SLC3A1 | 14770309, 14770310
MAR05906 | citrulline [cytosol] + isoleucine [extracellular] + Na+ [extracellular] → citrulline [extracellular] + isoleucine [cytosol] + Na+ [cytosol] | several | - | SLC7A6 | 14770309, 14770310
MAR05092 | isoleucine [cytosol] → isoleucine [extracellular] | several | - | (SLC7A8 and SLC3A2) or SLC7A2 or SLC7A5 or SLC36A1 or SLC7A1 or SLC43A1 or SLC7A7 or SLC7A3 or SLC43A2 | 12930836, 16288981, 911815, 10049700, 10574970, 11389679, 11557028, 11564694, 12824232, 14574404 Closed in the default model.
MAR05316 | isoleucine [extracellular] + Na+ [extracellular] → isoleucine [cytosol] + Na+ [cytosol] | several | - | SLC6A15 or SLC6A19 or SLC6A14 | 12930836, 17322374 Closed in the default model.
MAR05472 | glycine [cytosol] + isoleucine [extracellular] ⇌ glycine [extracellular] + isoleucine [cytosol] | several | - | SLC7A5 | 14770309, 14770310
MAR05320 | glycine [extracellular] + Na+ [extracellular] → glycine [cytosol] + Na+ [cytosol] | several | - | SLC38A1 or SLC38A2 or SLC38A4 or SLC6A19 or SLC6A14 | 12845534, 10823827, 11452978, 15632147 Closed in the default model.
MAR05460 | glycine [cytosol] + serine [extracellular] ⇌ glycine [extracellular] + serine [cytosol] | several | - | SLC7A5 or SLC7A10 or SLC3A2 | 14770309, 14770310
MAR05462 | glycine [cytosol] + tryptophan [extracellular] ⇌ glycine [extracellular] + tryptophan [cytosol] | several | - | SLC7A5 | 14770309, 14770310